Path2Models BMID000000141915: D-Glutamine and D-glutamate metabolism
Organism: Lactobacillus plantarum (strain JDM1)
6 reactions and 18 genes.
The model assigns no subsystems; reactions are grouped by the KEGG pathway of their KEGG reaction, so a group may be only a fragment of its pathway. Arrows are two-way because the pipeline did not curate directions.

1. UDP-N-acetylmuramoyl-L-alanine:D-glutamate ligase(ADP-forming) (MNXR5205_i), EC 6.3.2.9
   H(+) + ADP + phosphate + UDP-N-acetylmuramoyl-L-alanyl-D-glutamate(4-) <=> UDP-N-acetylmuramoyl-L-alaninate(3-) + ATP + D-glutamate  (intracellular)
   Genes: JDM1_1839 or MetaCyc_GHFY_1880_MONOMER

2. glutamate racemase (MNXR31606_i), EC 5.1.1.3
   L-glutamate <=> D-glutamate  (intracellular)
   Genes: JDM1_1901 or MetaCyc_GHFY_1969_MONOMER

3. UDP-N-acetylmuramate:L-alanine ligase (ADP-forming) (MNXR55986_i), EC 6.3.2.8
   H(+) + UDP-N-acetylmuramoyl-L-alaninate(3-) + ADP + phosphate <=> ATP + L-alanine zwitterion + UDP-N-acetyl-alpha-D-muramate  (intracellular)
   Genes: JDM1_1222 or MetaCyc_GHFY_1261_MONOMER

4. L-Glutamine amidohydrolase (MNXR32746_i), EC 1.4.1.13, 1.4.7.1, 3.5.1.2, 3.5.1.38, 4.3.3.6, 6.3.5.4, 6.3.5.5
   H2O + L-glutamine zwitterion <=> NH4(+) + L-glutamate  (intracellular)
   Genes: JDM1_1325 or MetaCyc_GHFY_428_MONOMER or MetaCyc_GHFY_429_MONOMER or MetaCyc_GHFY_806_MONOMER or MetaCyc_GHFY_825_MONOMER or MetaCyc_GHFY_1539_MONOMER or MetaCyc_GHFY_1540_MONOMER or MetaCyc_GHFY_2235_MONOMER or MetaCyc_GHFY_2236_MONOMER or MetaCyc_GHFY_2534_MONOMER

5. L-Glutamate:NADP+ oxidoreductase (deaminating) (MNXR33333_i), EC 1.4.1.13, 1.4.1.2, 1.4.1.3, 1.4.1.4
   H2O + NADP(+) + L-glutamate <=> H(+) + NH4(+) + 2-oxoglutarate + NADPH  (intracellular)
   Genes: JDM1_1013 or MetaCyc_GHFY_1034_MONOMER

6. L-glutamate:NAD+ oxidoreductase (deaminating) (MNXR32818_i), EC 1.4.1.2, 1.4.1.3, 1.4.1.4
   H2O + NAD(+) + L-glutamate <=> H(+) + NADH(2-) + NH4(+) + 2-oxoglutarate  (intracellular)
   Genes: JDM1_1013 or MetaCyc_GHFY_1034_MONOMER